Butirosin and neomycin biosynthesis in Frateuria aurantia (strain ATCC 33424 / DSM 6220 / NBRC 3245 / NCIMB 13370)
Subsystem of Path2Models BMID000000140422, a genome-scale metabolic model of Frateuria aurantia (strain ATCC 33424 / DSM 6220 / NBRC 3245 / NCIMB 13370). It holds 3 reactions and 3 genes.
The model assigns no subsystems; reactions are grouped by the KEGG pathway of their KEGG reaction, so a group may be only a fragment of its pathway. Arrows are two-way because the pipeline did not curate directions.

reaction | equation | compartment | EC | gene rule | PMID
MNXR2720_i: ATP:D-glucose 6-phosphotransferase | H(+) + beta-D-glucose 6-phosphate(2-) + ADP ⇌ ATP + D-glucopyranose | intracellular | 2.7.1.1, 2.7.1.2 | Fraau_1776 or Fraau_3157 | -
MNXR55424_i: FMNH2:NADP+ oxidoreductase | 2 H(+) + flavin mononucleotide + NADPH ⇌ FMNH2 + NADP(+) | intracellular | 1.5.1.-, 1.5.1.29, 1.5.1.38, 1.5.1.39 | Fraau_0229 | -
MNXR55427_i: FMNH2:NAD+ oxidoreductase | 2 H(+) + NADH(2-) + flavin mononucleotide ⇌ FMNH2 + NAD(+) | intracellular | 1.5.1.-, 1.5.1.29, 1.5.1.39, 1.5.1.41, 1.5.1.42 | Fraau_0229 | -

Genes: Fraau_1776, Fraau_3157, Fraau_0229